One subsystem of NL_bin_36_pep (JianfengLiu1/Biohydrogen_GEMs_iMeta), a genome-scale metabolic model of an organism or community that the file does not name: 3 reactions and 3 genes.
The model file names no subsystems; reactions are grouped by the subsystem or pathway that their identifiers have in BiGG, VMH, KEGG or MetaCyc, so a group may be only a fragment of its pathway.

1. Acyl CoA dehydrogenase  2 methylbutnoyl CoA, EC 1.3.99.2
   2 2-Methylbutanoyl-CoA + O2 → 2 Trans-2-Methylbut-2-enoyl-CoA + 2 H2O  (cytosol)

2. Acyl-CoA dehydrogenase (hexadecanoyl-CoA)
   NAD+ + Palmitoyl-CoA (n-C16:0CoA) ⇌ H+ + Trans-Hexadec-2-enoyl-CoA + NADH  (cytosol)

3. B-ketoacyl synthetase (n-C14:0), EC 2.3.1.41
   Acetyl-CoA + 17 H+ + 6 Malonyl CoA + 12 NADPH → 6 CO2 + 7 CoA + 5 H2O + 12 NADP+ + Tetradecanoate (n-C14:0)  (cytosol)
   Genes: NL_bin_36_GM000948 and NL_bin_36_GM000949 and NL_bin_36_GM000950

Genes: NL_bin_36_GM000948, NL_bin_36_GM000949, NL_bin_36_GM000950

Subsystem: Lipids